Membrane Lipid Metabolism in an organism or community that the file does not name
Subsystem of CHCC4895 (Chrats-Melkonian/mi_cheese), a genome-scale metabolic model of an organism or community that the file does not name. It holds 13 reactions and 13 genes.
The model file names no subsystems; reactions are grouped by the subsystem or pathway that their identifiers have in BiGG, VMH, KEGG or MetaCyc, so a group may be only a fragment of its pathway.

1. Acetyl-CoA C-acetyltransferase, EC 2.3.1.9
   2 Acetyl-CoA <-> Acetoacetyl-CoA + CoA  (cytosol)

2. Acetyl-CoA carboxylase, EC 6.4.1.2
   Acetyl-CoA + ATP + Bicarbonate -> ADP + H+ + Malonyl-CoA + Phosphate  (cytosol)
   Genes: CHCC4895_ID_3_17 or (CHCC4895_ID_3_20 and CHCC4895_ID_3_21) or (CHCC4895_ID_3_17 and CHCC4895_ID_3_20 and CHCC4895_ID_3_21) or (CHCC4895_ID_3_19 and CHCC4895_ID_3_20 and CHCC4895_ID_3_21) or (CHCC4895_ID_14_81 and CHCC4895_ID_3_17 and CHCC4895_ID_3_19 and CHCC4895_ID_3_20) or (CHCC4895_ID_3_17 and CHCC4895_ID_3_19 and CHCC4895_ID_3_20 and CHCC4895_ID_3_21)

3. Malonyl-CoA-ACP transacylase, EC 2.3.1.86
   Acyl carrier protein + Malonyl-CoA <-> CoA + Malonyl-[acyl-carrier protein]  (cytosol)
   Genes: CHCC4895_ID_23_8 or CHCC4895_ID_3_14 or (CHCC4895_ID_23_8 and CHCC4895_ID_3_14) or (CHCC4895_ID_3_12 and CHCC4895_ID_3_14)

4. Fatty acid biosynthesis (n-C12:0)
   Acetoacetyl-ACP + 14 H+ + 4 Malonyl-[acyl-carrier protein] + 10 NADPH -> 4 Acyl carrier protein + 4 CO2 + Dodecanoyl-ACP (n-C12:0ACP) + 5 H2O + 10 NADP+  (cytosol)
   Genes: CHCC4895_ID_9_29

5. Acetyl-CoA ACP transacylase, EC 2.3.1.86
   Acyl carrier protein + Acetyl-CoA <-> Acetyl-ACP + CoA  (cytosol)
   Genes: CHCC4895_ID_23_8 or (CHCC4895_ID_3_11 and CHCC4895_ID_3_12)

6. Beta-ketoacyl-ACP synthase, EC 2.3.1.86
   Acetyl-ACP + H+ + Malonyl-[acyl-carrier protein] -> Acyl carrier protein + Acetoacetyl-ACP + CO2  (cytosol)
   Genes: CHCC4895_ID_3_16

7. Fatty acid biosynthesis (n-C14:0)
   Acetoacetyl-ACP + 17 H+ + 5 Malonyl-[acyl-carrier protein] + 12 NADPH -> 5 Acyl carrier protein + 5 CO2 + 6 H2O + Myristoyl-ACP (n-C14:0ACP) + 12 NADP+  (cytosol)
   Genes: CHCC4895_ID_9_29

8. Fatty acid biosynthesis (n-C14:1)
   Acetoacetyl-ACP + 16 H+ + 5 Malonyl-[acyl-carrier protein] + 11 NADPH -> 5 Acyl carrier protein + 5 CO2 + 6 H2O + 11 NADP+ + Cis-tetradec-7-enoyl-[acyl-carrier protein] (n-C14:1)  (cytosol)
   Genes: CHCC4895_ID_9_29

9. Fatty acid biosynthesis (n-C16:0)
   Acetoacetyl-ACP + 20 H+ + 6 Malonyl-[acyl-carrier protein] + 14 NADPH -> 6 Acyl carrier protein + 6 CO2 + 7 H2O + 14 NADP+ + Palmitoyl-ACP (n-C16:0ACP)  (cytosol)
   Genes: CHCC4895_ID_9_29

10. Fatty acid biosynthesis (n-C16:1)
   Acetoacetyl-ACP + 19 H+ + 6 Malonyl-[acyl-carrier protein] + 13 NADPH -> 6 Acyl carrier protein + 6 CO2 + 7 H2O + Cis-hexadec-9-enoyl-[acyl-carrier protein] (n-C16:1) + 13 NADP+  (cytosol)
   Genes: CHCC4895_ID_9_29

11. Fatty acid biosynthesis (n-C18:1)
   Acetoacetyl-ACP + 22 H+ + 7 Malonyl-[acyl-carrier protein] + 15 NADPH -> 7 Acyl carrier protein + 7 CO2 + 8 H2O + 15 NADP+ + Cis-octadec-11-enoyl-[acyl-carrier protein] (n-C18:1)  (cytosol)
   Genes: CHCC4895_ID_9_29

12. 3-hydroxy-myristoyl-ACP synthesis
   Dodecanoyl-ACP (n-C12:0ACP) + 2 H+ + Malonyl-[acyl-carrier protein] + NADPH -> (R)-3-Hydroxytetradecanoyl-[acyl-carrier protein] + Acyl carrier protein + CO2 + NADP+  (cytosol)
   Genes: CHCC4895_ID_17_48 or CHCC4895_ID_3_15 or CHCC4895_ID_9_29

13. Beta-ketoacyl-ACP synthase (2), EC 2.3.1.180
   Acetyl-CoA + H+ + Malonyl-[acyl-carrier protein] -> Acetoacetyl-ACP + CO2 + CoA  (cytosol)
   Genes: CHCC4895_ID_3_11

Genes: CHCC4895_ID_3_17, CHCC4895_ID_3_20, CHCC4895_ID_3_21, CHCC4895_ID_3_19, CHCC4895_ID_14_81, CHCC4895_ID_23_8, CHCC4895_ID_3_11, CHCC4895_ID_3_12, CHCC4895_ID_9_29, CHCC4895_ID_3_16, CHCC4895_ID_17_48, CHCC4895_ID_3_15, CHCC4895_ID_3_14